BAI-PWY in an organism or community that the file does not name
Subsystem of C_scindens_ATCC35704 (cumbof/muODE), a genome-scale metabolic model of an organism or community that the file does not name. It holds 25 reactions and 12 genes.

reaction | equation | compartment | EC | gene rule | PMID
Cholate:CoA ligase (AMP-forming) | ATP + CoA + Cholate => PPi + AMP + Choloyl-CoA | cytosol | 6.2.1.7 | CP036170_1_1381 | -
BAIAEUBSP-RXN | NAD + Choloyl-CoA <=> 2 H+ + NADH + 3-dehydrocholoyl-CoA | cytosol | 1.1.1.395 | CP036170_1_1384 or CP036170_1_2409 | -
BAI3OXO-OXRED-RXN | NAD + 3-dehydrocholoyl-CoA => H+ + NADH + 3-dehydro-delta4-choloyl-CoA | cytosol | 1.3.1.115 | CP036170_1_1300 or CP036170_1_1382 or CP036170_1_1387 or CP036170_1_2797 or CP036170_1_3483 | -
BA7DEHYDRA-RXN | 3-dehydro-delta4-choloyl-CoA => H2O + 12alpha-hydroxy-3-oxochol-4,6-dien-24-oyl-CoA | cytosol | 4.2.1.106 | CP036170_1_1383 | -
bile acid CoA-transferase | H+ + Cholate + 12alpha-hydroxy-3-oxochol-4,6-dien-24-oyl-CoA => Choloyl-CoA + 12alpha-Hydroxy-3-oxochola-4,6-dienoate | cytosol | 2.8.3.25 | CP036170_1_1385 | -
3-dehydro-bile acid Δ4,6-reductase | H+ + NADH + 12alpha-Hydroxy-3-oxochola-4,6-dienoate => NAD + 12-alpha-hydroxy-3 oxochol-4-enoate | cytosol | 1.3.1.116 | CP036170_1_1300 or CP036170_1_1382 or CP036170_1_1387 or CP036170_1_2797 or CP036170_1_3483 | -
rxn43871_c0 | H+ + NADH + 12-alpha-hydroxy-3 oxochol-4-enoate => NAD + (5beta,12alpha)-12-hydroxy-3-oxocholan-24-oate | cytosol | 1.3.1.114 | CP036170_1_2956 or CP036170_1_3147 | -
3alpha-hydroxycholanate dehydrogenase (NAD+) utilizing DCA | NAD + Deoxycholate <=> H+ + NADH + (5beta,12alpha)-12-hydroxy-3-oxocholan-24-oate | cytosol | 1.1.1.52 | CP036170_1_1384 or CP036170_1_2409 | -
Chenodeoxycholate:CoA ligase (AMP-forming) | ATP + CoA + Chenodiol => PPi + AMP + Chenodeoxycholoyl-CoA | cytosol | 6.2.1.7 | CP036170_1_1381 | -
3-hydroxy bile acid-CoA-ester 3-dehydrogenase | NAD + Chenodeoxycholoyl-CoA <=> 2 H+ + NADH + 3-dehydrochenodeoxycholoyl-CoA | cytosol | 1.1.1.395 | CP036170_1_1384 or CP036170_1_2409 | -
3-oxocholoyl-CoA 4-desaturase | NAD + 3-dehydrochenodeoxycholoyl-CoA <=> H+ + NADH + 7alpha-hydroxy-3-oxochol-4-en-24-oyl-CoA | cytosol | 1.3.1.115 | CP036170_1_1300 or CP036170_1_1382 or CP036170_1_1387 or CP036170_1_2797 or CP036170_1_3483 | -
rxn43831_c0 | 7alpha-hydroxy-3-oxochol-4-en-24-oyl-CoA <=> H2O + 3-oxo-delta4,6-7-deoxy-chenodeoxycholoyl-CoA | cytosol | 4.2.1.106 | CP036170_1_1383 | -
bile acid CoA-transferase | H+ + Chenodiol + 3-oxo-delta4,6-7-deoxy-chenodeoxycholoyl-CoA => Chenodeoxycholoyl-CoA + 3-oxochol-4,6-dienoate-c0 | cytosol | 2.8.3.25 | CP036170_1_1385 | -
3-dehydro-bile acid Δ4,6-reductase | H+ + NADH + 3-oxochol-4,6-dienoate-c0 => NAD + 3-oxochol-4-en-24-oate-c0 | cytosol | 1.3.1.116 | CP036170_1_1300 or CP036170_1_1382 or CP036170_1_1387 or CP036170_1_2797 or CP036170_1_3483 | -
3-dehydro-bile acid Δ4,6-reductase | H+ + NADH + 3-oxochol-4-en-24-oate-c0 => NAD + 3-Oxo-5beta-cholanate | cytosol | 1.3.1.114 | CP036170_1_2956 or CP036170_1_3147 | -
3alpha-Hydroxy-5beta-cholanate:NAD+ oxidoreductase | NAD + Lithocholate <=> H+ + NADH + 3-Oxo-5beta-cholanate | cytosol | 1.1.1.52 | CP036170_1_1384 or CP036170_1_2409 | -
3alpha,7alpha-Dihydroxy-5beta-cholestanate:CoA ligase (AMP-forming) | ATP + CoA + 3alpha,7alpha-Dihydroxy-5beta-cholestanate => PPi + AMP + 3alpha,7alpha-Dihydroxy-5beta-cholestanoyl-CoA | cytosol | 6.2.1.7 | CP036170_1_1381 | -
3alpha,7alpha,12alpha-Trihydroxy-5beta-cholestanate:CoA ligase (AMP-forming) | ATP + CoA + 3alpha,7alpha,12alpha-Trihydroxy-5beta-cholestanate => PPi + AMP + 3alpha,7alpha,12alpha-Trihydroxy-5beta-cholestanoyl-CoA | cytosol | 6.2.1.7 | CP036170_1_1381 | -
deoxycholoyl-CoA hydrolase | H2O + Deoxycholoyl-CoA => 2 H+ + CoA + Deoxycholate | cytosol | 2.8.3.25 | CP036170_1_1385 | -
7alpha,12alpha-dihydroxy-3-oxochol-4-enoate hydro-lyase | 7alpha,12alpha-Dihydroxy-3-oxochol-4-enoate => H2O + 12alpha-Hydroxy-3-oxochola-4,6-dienoate | cytosol | 4.2.1.106 | CP036170_1_1383 | -
3alpha,7alpha-dihydroxy-5beta-cholestanate:CoA ligase (AMP-forming) | 3 H+ + ATP + CoA + 3alpha,7alpha-Dihydroxy-5beta-cholestanate => PPi + AMP + (25R)-3alpha,7alpha-Dihydroxy-5beta-cholestanoyl-CoA | cytosol | 6.2.1.7 | CP036170_1_1381 | -
3alpha,7alpha,12alpha-trihydroxy-5beta-cholestanoate:CoA ligase(AMP-forming) | ATP + CoA + 3alpha,7alpha,12alpha-Trihydroxy-5beta-cholestanate => PPi + AMP + (25R)-3alpha,7alpha,12alpha-Trihydroxy-5beta-cholestan-26-oyl-CoA | cytosol | 6.2.1.7 | CP036170_1_1381 | -
3alpha,7alpha,12alpha-Trihydroxy-5beta-cholestanate:CoA ligase (AMP-forming) | 3 H+ + ATP + CoA + 3alpha,7alpha,12alpha-Trihydroxy-5beta-cholestanate => PPi + AMP + (25S)-3alpha,7alpha,12alpha-Trihydroxy-5beta-cholestan-26-oyl-CoA | cytosol | 6.2.1.7 | CP036170_1_1381 | -
3,7,12-trioxo-5beta-cholanate dehydrogenase | NAD + Cholate <=> H+ + NADH + (5beta,7alpha,12alpha)-7,12-dihydroxy-3-oxocholan-24-oate | cytosol | 1.1.1.52 | CP036170_1_1384 or CP036170_1_2409 | -
3-alpha hydroxysteroid dehydrogenase, NAD+ dependent | NAD [cytosol] + Cholate [extracellular space] <=> H+ [cytosol] + NADH [cytosol] + (5beta,7alpha,12alpha)-7,12-dihydroxy-3-oxocholan-24-oate [extracellular space] | several | 1.1.1.52 | CP036170_1_1384 or CP036170_1_2409 | -